One subsystem of 2702.527 (emmamglass/bacterialvaginosis_interactions), a genome-scale metabolic model of Gardnerella vaginalis: 4 reactions and 4 genes.
The model file names no subsystems; reactions are grouped by the subsystem or pathway that their identifiers have in BiGG, VMH, KEGG or MetaCyc, so a group may be only a fragment of its pathway.
Gene identifiers with a prefix, such as hde:HDEF_2129, appear to be sequence matches in KEGG and can belong to other species.

1. Glyoxalase Ii, EC 3.1.2.6
   (R)-S-Lactoylglutathione + H2O ⇌ D-Lactate + GSH + H+  (cytosol)
   Genes: hde:HDEF_2129

2. NTP:pyruvate O2-phosphotransferase, EC 2.7.1.40
   NTP + Pyruvate ⇌ NDP + Phosphoenolpyruvate + H+  (cytosol)
   Genes: gvh:HMPREF9231_0596

3. Phosphoenolpyruvate Carboxylase, EC 4.1.1.31
   H2O + CO2 + Phosphoenolpyruvate ⇌ Oxaloacetate + Phosphate + H+  (cytosol)
   Genes: gvg:HMPREF0421_20155

4. Pyruvate Formate Lyase, EC 2.3.1.54
   CoA + Pyruvate ⇌ Acetyl-CoA + Formate  (cytosol)
   Genes: gvg:HMPREF0421_20633

Subsystem: Pyruvate metabolism